One subsystem of Bordetella_SEED_model (cristalzucsd/Achromobacter_xylosoxidans), a genome-scale metabolic model of Achromobacter: 3 reactions and 3 genes.
The model file names no subsystems; reactions are grouped by the subsystem or pathway that their identifiers have in BiGG, VMH, KEGG or MetaCyc, so a group may be only a fragment of its pathway.

1. trans-2-Methyl-5-isopropylhexa-2,5-dienal dehydrogenase, EC 1.2.1.-
   H2O + NAD + trans-2-Methyl-5-isopropylhexa-2,5-dienal <=> NADH + 2 H+ + trans-2-Methyl-5-isopropylhexa-2,5-dienoic acid  (cytosol_0)
   Genes: fig|222.273.peg.2160

2. cis-2-Methyl-5-isopropylhexa-2,5-dienal dehydrogenase, EC 1.2.1.-
   H2O + NAD + cis-2-Methyl-5-isopropylhexa-2,5-dienal <=> NADH + 2 H+ + cis-2-Methyl-5-isopropylhexa-2,5-dienoic acid  (cytosol_0)
   Genes: fig|222.273.peg.2160

3. 3-Isopropylbut-3-enoyl-CoA thioesterase, EC 3.1.2.-
   H2O + 3-Isopropylbut-3-enoyl-CoA <=> CoA + 2 H+ + 3-Isopropylbut-3-enoic acid  (cytosol_0)
   Genes: fig|222.273.peg.249 or fig|222.273.peg.248

Genes: fig|222.273.peg.2160, fig|222.273.peg.249, fig|222.273.peg.248

Subsystem: Limonene and pinene degradation